Inorganic Ion Transport and Metabolism in Thiomicrospira aerophila AL3
Subsystem of KBase model GCF_000227665.2, a genome-scale metabolic model of Thiomicrospira aerophila AL3. It holds 4 reactions and 7 genes.
The model file names no subsystems; reactions are grouped by the subsystem or pathway that their identifiers have in BiGG, VMH, KEGG or MetaCyc, so a group may be only a fragment of its pathway.

reaction | equation | compartment | EC | gene rule | PMID
rxn05145_c0: phosphate-transporting ATPase | H2O [cytosol] + ATP [cytosol] + Phosphate [extracellular space] <=> ADP [cytosol] + 2 Phosphate [cytosol] + H+ [cytosol] | several | 3.6.3.27, 3.A.1.7.-, 7.3.2.1 | THIAE_RS02190 and THIAE_RS02185 and THIAE_RS02215 and THIAE_RS02195 | -
rxn05150_c0: zinc transport via ABC system | H2O [cytosol] + ATP [cytosol] + Zn2+ [extracellular space] => ADP [cytosol] + Phosphate [cytosol] + Zn2+ [cytosol] + H+ [cytosol] | several | 3.A.1.15.-, 7.2.2.s | THIAE_RS01120 and THIAE_RS01130 and THIAE_RS01125 | -
rxn05195_c0: ATP phosphohydrolase (ferric-ion-transporting) | H2O [cytosol] + ATP [cytosol] + fe3 [extracellular space] => ADP [cytosol] + Phosphate [cytosol] + H+ [cytosol] + fe3 [cytosol] | several | 3.6.3.30, 7.2.2.e | - | -
rxn08688_c0: Hydrogen sulfide oxidation | Sulfate + H+ => 2 O2 + H2S | cytosol | - | - | -